(4Z,7Z,10Z,13Z,16Z)-docosapentaenoate biosynthesis (6-desaturase) in an organism or community that the file does not name
Subsystem of L_lactis_310 (DriesClose/Validation-PaRMMoSaHN), a genome-scale metabolic model of an organism or community that the file does not name. It holds 19 reactions and 2 genes.

reaction | equation | compartment | EC | gene rule | PMID
rxn00598_c0: Succinyl-CoA:acetyl-CoA C-acyltransferase | CoA + 3-Oxoadipyl-CoA => Acetyl-CoA + Succinyl-CoA | cytosol | 2.3.1.9, 2.3.1.16 | MAHDIM_08525 or MAHDIM_10125 | -
rxn00676_c0: acetyl-CoA:propanoyl-CoA 2-C-acetyltransferase | Acetyl-CoA + Propionyl-CoA <=> CoA + 2-Methylacetoacetyl-CoA | cytosol | 2.3.1.9, 2.3.1.16 | MAHDIM_08525 or MAHDIM_10125 | -
rxn00874_c0: butanoyl-CoA:acetyl-CoA C-butanoyltransferase | Acetyl-CoA + Butyryl-CoA <=> CoA + 3-Oxohexanoyl-CoA | cytosol | 2.3.1.9, 2.3.1.16 | MAHDIM_08525 or MAHDIM_10125 | -
rxn02680_c0: Octanoyl-CoA:acetyl-CoA C-acyltransferase | Acetyl-CoA + Octanoyl-CoA <=> CoA + 3-Oxodecanoyl-CoA | cytosol | 2.3.1.9, 2.3.1.16 | MAHDIM_08525 or MAHDIM_10125 | -
rxn02804_c0: myristoyl-CoA:acetylCoA C-myristoyltransferase | Acetyl-CoA + Myristoyl-CoA <=> CoA + 3-Oxopalmitoyl-CoA | cytosol | 2.3.1.9, 2.3.1.16 | MAHDIM_08525 or MAHDIM_10125 | -
rxn03243_c0: Decanoyl-CoA:acetyl-CoA C-acyltransferase | Acetyl-CoA + Decanoyl-CoA <=> CoA + 3-Oxododecanoyl-CoA | cytosol | 2.3.1.9, 2.3.1.16 | MAHDIM_08525 or MAHDIM_10125 | -
rxn03248_c0: Hexanoyl-CoA:acetyl-CoA C-acyltransferase | Acetyl-CoA + Hexanoyl-CoA <=> CoA + 3-Oxooctanoyl-CoA | cytosol | 2.3.1.9, 2.3.1.16 | MAHDIM_08525 or MAHDIM_10125 | -
rxn03796_c0: rxn03796 | CoA + Benzoyl acetyl-CoA <=> H+ + Acetyl-CoA + Benzoyl-CoA | cytosol | 2.3.1.9, 2.3.1.16 | MAHDIM_08525 or MAHDIM_10125 | -
rxn05831_c0: Acyl-CoA:acetyl-CoA C-acyltransferase | Acetyl-CoA + Acyl-CoA <=> CoA + 3-Oxoacyl-CoA | cytosol | 2.3.1.9, 2.3.1.16 | MAHDIM_08525 or MAHDIM_10125 | -
rxn06510_c0: Lauroyl-CoA:acetyl-CoA C-acyltransferase | Acetyl-CoA + Lauroyl-CoA <=> CoA + 3-Oxotetradecanoyl-CoA | cytosol | 2.3.1.9, 2.3.1.16 | MAHDIM_08525 or MAHDIM_10125 | -
rxn07681_c0: rxn07681 | Acetyl-CoA + OPC6-CoA <=> CoA + 3-Oxo-OPC8-CoA | cytosol | 2.3.1.9, 2.3.1.16 | MAHDIM_08525 or MAHDIM_10125 | -
rxn07685_c0: rxn07685 | Acetyl-CoA + OPC4-CoA <=> CoA + 3-Oxo-OPC6-CoA | cytosol | 2.3.1.9, 2.3.1.16 | MAHDIM_08525 or MAHDIM_10125 | -
rxn07689_c0: rxn07689 | Acetyl-CoA + (+)-7-Isojasmonic acid CoA <=> CoA + 3-Oxo-OPC4-CoA | cytosol | 2.3.1.9, 2.3.1.16 | MAHDIM_08525 or MAHDIM_10125 | -
rxn07727_c0: rxn07727 | Acetyl-CoA + (4Z,7Z,10Z,13Z,16Z,19Z)-Docosahexaenoyl-CoA <=> CoA + (6Z,9Z,12Z,15Z,18Z,21Z)-3-Oxotetracosahexa-6,9,12,15,18,21-enoyl-CoA | cytosol | 2.3.1.9, 2.3.1.16 | MAHDIM_08525 or MAHDIM_10125 | -
rxn07743_c0: rxn07743 | Acetyl-CoA + (4Z,7Z,10Z,13Z,16Z)-Docosapentaenoyl-CoA <=> CoA + (6Z,9Z,12Z,15Z,18Z)-3-Oxotetracosapenta-6,9,12,15,18-enoyl-CoA | cytosol | 2.3.1.9, 2.3.1.16 | MAHDIM_08525 or MAHDIM_10125 | -
rxn07880_c0: 7-methyl-3-oxo-6-octenoyl-CoA:acetyl-CoA C-acyltransferase | CoA + 7-Methyl-3-oxo-6-octenoyl-CoA <=> Acetyl-CoA + 5-Methylhex-4-enoyl-CoA | cytosol | 2.3.1.9, 2.3.1.16 | MAHDIM_08525 or MAHDIM_10125 | -
rxn07884_c0: 3-methylcrotonyl-CoA:acetyl-CoA C-acyltransferase | CoA + 5-Methyl-3-oxo-4-hexenoyl-CoA <=> H+ + Acetyl-CoA + Dimethylacryloyl-CoA | cytosol | 2.3.1.9, 2.3.1.16 | MAHDIM_08525 or MAHDIM_10125 | -
rxn03288_c0: acetyl-CoA C-acyltransferase, putative / 3-ketoacyl-CoA thiolase, putative | CoA + 3alpha,7alpha-Dihydroxy-5beta-24-oxocholestanoyl-CoA => Propionyl-CoA + Chenodeoxyglycocholoyl-CoA | cytosol | 2.3.1.9, 2.3.1.16 | MAHDIM_08525 or MAHDIM_10125 | -
rxn08767_c0: 3-ketoacyl-CoA thiolase | CoA + 3-Oxostearoyl-CoA => H+ + Acetyl-CoA + Palmitoyl-CoA | cytosol | 2.3.1.9, 2.3.1.16 | MAHDIM_08525 or MAHDIM_10125 | -

Genes: MAHDIM_08525, MAHDIM_10125